Path2Models BMID000000142690: Lysine degradation
Organism: Bacillus amyloliquefaciens subsp. plantarum AS43.3
8 reactions and 10 genes.
The model assigns no subsystems; reactions are grouped by the KEGG pathway of their KEGG reaction, so a group may be only a fragment of its pathway. Arrows are two-way because the pipeline did not curate directions.

reaction | equation | compartment | EC | gene rule | PMID
MNXR2899_i: (S)-3-Hydroxybutanoyl-CoA:NAD+ oxidoreductase | H(+) + NADH(2-) + acetoacetyl-CoA(4-) ⇌ (S)-3-hydroxybutanoyl-CoA(4-) + NAD(+) | intracellular | 1.1.1.157, 1.1.1.211, 1.1.1.35 | B938_15330 or B938_11595 | -
MNXR1863_i: (S)-3-Hydroxybutanoyl-CoA hydro-lyase | H2O + crotonoyl-CoA(4-) ⇌ (S)-3-hydroxybutanoyl-CoA(4-) | intracellular | 4.2.1.-, 4.2.1.116, 4.2.1.17, 4.2.1.55 | B938_13230 | -
MNXR341_i: Acetyl-CoA:acetyl-CoA C-acetyltransferase | CoA + acetoacetyl-CoA(4-) ⇌ 2 acetyl-CoA(4-) | intracellular | 2.3.1.16, 2.3.1.9 | B938_05080 or B938_11600 | -
MNXR30562_i: L-2-aminoadipate:2-oxoglutarate aminotransferase | 2-oxoglutarate + L-2-aminoadipate ⇌ 2-oxoadipate(2-) + L-glutamate | intracellular | 2.6.1.39 | B938_16135 | -
MNXR48472_i: 2-Oxoadipate:lipoamde 2-oxidoreductase(decarboxylating and acceptor-succinylating) | 2 H(+) + 2-oxoadipate(2-) + Enzyme N6-(lipoyl)lysine ⇌ CO(2) + [Dihydrolipoyllysine-residue succinyltransferase] S-glutaryldihydrolipoyllysine | intracellular | 1.2.4.2 | B938_09900 | -
MNXR15077_i: Glutaryl-CoA:dihydrolipoamide S-succinyltransferase | dihydrolipoylprotein + glutaryl-CoA(5-) ⇌ CoA + [Dihydrolipoyllysine-residue succinyltransferase] S-glutaryldihydrolipoyllysine | intracellular | 2.3.1.61 | B938_09895 | -
MNXR15177_i: D-Lysine:2-oxocarboxylate aminotransferase | a 2-oxocarboxylate + D-lysinium(1+) ⇌ a D-amino acid + 6-amino-2-oxohexanoic acid zwitterion | intracellular | 2.6.1.21 | B938_04740 | -
MNXR6565_i: L-lysine,NADPH:oxygen oxidoreductase (6-hydroxylating) | H2O + N(6)-hydroxy-L-lysine zwitterion + NADP(+) ⇌ dioxygen + NADPH + L-lysinium(1+) | intracellular | 1.14.13.59 | B938_04825 | -

Genes: B938_15330, B938_11595, B938_13230, B938_05080, B938_11600, B938_16135, B938_04740, B938_09900, B938_04825, B938_09895